Nitrogen metabolism in Firmicutes bacterium CAG:534 (metagenomic species pangenome msp_0330)
Subsystem of Gut microbiome atlas model msp_0330, a genome-scale metabolic model of Firmicutes bacterium CAG:534 (metagenomic species pangenome msp_0330). It holds 6 reactions.
The model file names no subsystems; reactions are grouped by the subsystem or pathway that their identifiers have in BiGG, VMH, KEGG or MetaCyc, so a group may be only a fragment of its pathway.

reaction | equation | compartment | EC | gene rule | PMID
rxn00109: Ammonia:(acceptor) oxidoreductase | NADH + 2 H+ + Hydroxylamine → H2O + NAD + NH3 | cytosol | 1.7.1.10, 1.7.99.1 | - | -
rxn00388: Nitrile aminohydrolase | 2 H2O + R-CN ⇌ NH3 + Carboxylic acid | cytosol | 3.5.5.1, 3.5.5.2, 3.5.5.5, 3.5.5.7 | - | -
rxn01016: ATP:carbamate phosphotransferase | ADP + Carbamoylphosphate → ATP + H+ + Carbamate | cytosol | 2.7.2.2 | - | -
rxn06874: reduced ferredoxin:dinitrogen oxidoreductase (ATP-hydrolysing) | 16 H2O + 16 ATP + N2 + 8 Reducedferredoxin ⇌ 16 ADP + 16 Phosphate + 2 NH3 + 6 H+ + 8 Oxidizedferredoxin + H2 | cytosol | 1.18.6.1 | - | -
rxn00567: Ferrocytochrome-c:oxygen oxidoreductase | 2 H+ + Nitrite + Cytochrome c2+ → H2O + Cytochrome c3+ + NO | cytosol | 1.7.2.1 | - | -
rxn03978: ammonia:ferricytochrome-c oxidoreductase | 2 H2O + NH3 + 6 Cytochrome c3+ → 8 H+ + Nitrite + 6 Cytochrome c2+ | cytosol | 1.7.2.2 | - | -